Chloroalkane and chloroalkene degradation in Fusobacterium nucleatum subsp. nucleatum (strain ATCC 25586 / CIP 101130 / JCM 8532 / LMG 13131)
Subsystem of Path2Models BMID000000141334, a genome-scale metabolic model of Fusobacterium nucleatum subsp. nucleatum (strain ATCC 25586 / CIP 101130 / JCM 8532 / LMG 13131). It holds 2 reactions and 4 genes.
The model assigns no subsystems; reactions are grouped by the KEGG pathway of their KEGG reaction, so a group may be only a fragment of its pathway. Arrows are two-way because the pipeline did not curate directions.

- 2 H(+) + reduced ferredoxin + H2O + ATP + acetylene <-> oxidized ferredoxin + ADP + phosphate + ethene in the intracellular. reduced ferredoxin:acetylene oxidoreductase (ATP-hydrolysing) (EC 1.18.6.1), encoded by FN0303. KEGG R05496.
- H(+) + NADH(2-) + acetyl-CoA(4-) <-> CoA + oxirane + NAD(+) in the intracellular. R05351 (EC 1.1.1.-), encoded by FN0092 or FN1415 or FN1696. KEGG R05351.